NparisiiERTm1 (maureencarey/paradigm): Lipopolysaccharide Biosynthesis / Recycling
Organism: an organism or community that the file does not name
5 reactions and 1 gene.
The model file names no subsystems; reactions are grouped by the subsystem or pathway that their identifiers have in BiGG, VMH, KEGG or MetaCyc, so a group may be only a fragment of its pathway.

1. Geobacter metallireucens modelified lipid A transport via ABC system (periplasm) (GM1LIPAabcppc)
   ATP [cytoplasm] + H2O [cytoplasm] + Heptosyl-glucosyl-heptosyl-heptosyl-kdo2-lipidA [cytoplasm] → ADP [cytoplasm] + H+ [cytoplasm] + Heptosyl-glucosyl-heptosyl-heptosyl-kdo2-lipidA [extracellular] + Phosphate [cytoplasm]
   Genes: NEPG_00312-t26_1-p1

2. Geobacter metallireucens modelified lipid A transport via ABC system (periplasm) (GM2LIPAabcppc)
   ATP [cytoplasm] + H2O [cytoplasm] + Heptosyl-glucosyl-heptosyl-heptosyl-kdo2-lipidA (glucosediamine) [cytoplasm] → ADP [cytoplasm] + H+ [cytoplasm] + Heptosyl-glucosyl-heptosyl-heptosyl-kdo2-lipidA (glucosediamine) [extracellular] + Phosphate [cytoplasm]
   Genes: NEPG_00312-t26_1-p1

3. Core oligosaccharide lipid A transport via ABC system (periplasm) (COLIPAabcppc)
   ATP [cytoplasm] + Core oligosaccharide lipid A [cytoplasm] + H2O [cytoplasm] → ADP [cytoplasm] + Core oligosaccharide lipid A [extracellular] + H+ [cytoplasm] + Phosphate [cytoplasm]
   Genes: NEPG_00312-t26_1-p1

4. Lipid (cold) A transport via ABC system (periplasm) (LIPACabcppc)
   ATP [cytoplasm] + H2O [cytoplasm] + Cold adapted KDO(2)-lipid (A) [cytoplasm] → ADP [cytoplasm] + H+ [cytoplasm] + Cold adapted KDO(2)-lipid (A) [extracellular] + Phosphate [cytoplasm]
   Genes: NEPG_00312-t26_1-p1

5. Lipid A transport via ABC system (periplasm) (LIPAabcppc)
   ATP [cytoplasm] + H2O [cytoplasm] + KDO(2)-lipid (A) [cytoplasm] → ADP [cytoplasm] + H+ [cytoplasm] + KDO(2)-lipid (A) [extracellular] + Phosphate [cytoplasm]
   Genes: NEPG_00312-t26_1-p1